Cardiolipin Biosynthesis CL(13:0/17:0/i-24:0/25:0) (SMP0195439)

Organism: Homo sapiens
Category: Metabolite Pathway / Metabolic

Description:
Cardiolipin (CL) is an important component of the inner mitochondrial membrane where it constitutes about 20% of the total lipid composition. It is essential for the optimal function of numerous enzymes that are involved in mitochondrial energy metabolism (Wikipedia). Cardiolipin biosynthesis occurs mainly in the mitochondria, but there also exists an alternative synthesis route for CDP-diacylglycerol that takes place in the endoplasmic reticulum. This second route may supplement this pathway. All membrane-localized enzymes are coloured dark green in the image. First, dihydroxyacetone phosphate (or glycerone phosphate) from glycolysis is used by the cytosolic enzyme glycerol-3-phosphate dehydrogenase [NAD(+)] to synthesize sn-glycerol 3-phosphate. Second, the mitochondrial outer membrane enzyme glycerol-3-phosphate acyltransferase esterifies an acyl-group to the sn-1 position of sn-glycerol 3-phosphate to form 1-acyl-sn-glycerol 3-phosphate (lysophosphatidic acid or LPA). Third, the enzyme 1-acyl-sn-glycerol-3-phosphate acyltransferase converts LPA into phosphatidic acid (PA or 1,2-diacyl-sn-glycerol 3-phosphate) by esterifying an acyl-group to the sn-2 position of the glycerol backbone. PA is then transferred to the inner mitochondrial membrane to continue cardiolipin synthesis. Fourth, magnesium-dependent phosphatidate cytidylyltransferase catalyzes the conversion of PA into CDP-diacylglycerol. Fifth, CDP-diacylglycerol--glycerol-3-phosphate 3-phosphatidyltransferase synthesizes phosphatidylglycerophosphate (PGP). Sixth, phosphatidylglycerophosphatase and protein-tyrosine phosphatase dephosphorylates PGP to form phosphatidylglycerol (PG). Last, cardiolipin synthase catalyzes the synthesis of cardiolipin by transferring a phosphatidyl group from a second CDP-diacylglycerol to PG. It requires a divalent metal cation cofactor.

References:
PMID 16678169, PMID 21173190, PMID 22409430, PMID 18238778, PMID 24549054, PMID 7772607, PMID 14702039, PMID 17974005